Cardiolipin Biosynthesis CL(18:1(9Z)/20:3(11Z,14Z,17Z)/18:0/18:0) (PW298448)

Organism: Mus musculus
Category: Metabolic
Propagated by homology from PW217077

Summary:
Cardiolipin (CL) is an important component of the inner mitochondrial membrane where it constitutes about 20% of the total lipid composition. It is essential for the optimal function of numerous enzymes that are involved in mitochondrial energy metabolism (Wikipedia). Cardiolipin biosynthesis occurs mainly in the mitochondria, but there also exists an alternative synthesis route for CDP-diacylglycerol that takes place in the endoplasmic reticulum. This second route may supplement this pathway. All membrane-localized enzymes are coloured dark green in the image. First, dihydroxyacetone phosphate (or glycerone phosphate) from glycolysis is used by the cytosolic enzyme glycerol-3-phosphate dehydrogenase [NAD(+)] to synthesize sn-glycerol 3-phosphate. Second, the mitochondrial outer membrane enzyme glycerol-3-phosphate acyltransferase esterifies an acyl-group to the sn-1 position of sn-glycerol 3-phosphate to form 1-acyl-sn-glycerol 3-phosphate (lysophosphatidic acid or LPA). Third, the enzyme 1-acyl-sn-glycerol-3-phosphate acyltransferase converts LPA into phosphatidic acid (PA or 1,2-diacyl-sn-glycerol 3-phosphate) by esterifying an acyl-group to the sn-2 position of the glycerol backbone. PA is then transferred to the inner mitochondrial membrane to continue cardiolipin synthesis. Fourth, magnesium-dependent phosphatidate cytidylyltransferase catalyzes the conversion of PA into CDP-diacylglycerol. Fifth, CDP-diacylglycerol--glycerol-3-phosphate 3-phosphatidyltransferase synthesizes phosphatidylglycerophosphate (PGP). Sixth, phosphatidylglycerophosphatase and protein-tyrosine phosphatase dephosphorylates PGP to form phosphatidylglycerol (PG). Last, cardiolipin synthase catalyzes the synthesis of cardiolipin by transferring a phosphatidyl group from a second CDP-diacylglycerol to PG. It requires a divalent metal cation cofactor.

Reactions among these elements:
1. Dihydroxyacetone phosphate + NADH => Glycerol 3-phosphate + NAD; catalyst: Glycerol-3-phosphate dehydrogenase [NAD(+)], cytoplasmic (Gpd1)
2. Oleoyl-CoA + Glycerol 3-phosphate => Coenzyme A + LysoPA(18:1(9Z)/0:0); catalyst: Glycerol-3-phosphate acyltransferase (Gpam), glycerol-3-phosphate acyltransferase

Proteins:
Glycerol-3-phosphate dehydrogenase [NAD(+)], cytoplasmic (Gpd1, P13707); Glycerol-3-phosphate dehydrogenase [NAD(+)], cytoplasmic (Gpd1, Q5DTS5); 1-Acyl-sn-glycerol-3-phosphate acyltransferase epsilon (Agpat5, Q9D1E8); 1-acyl-sn-glycerol-3-phosphate acyltransferase epsilon (Agpat5, Q8CGN6); Phosphatidate cytidylyltransferase 2 (Cds2, Q99L43); Phosphatidate cytidylyltransferase 2 (Cds2, Q6NSU1); CDP-diacylglycerol--glycerol-3-phosphate 3-phosphatidyltransferase, mitochondrial (Pgs1, Q8BHF7); CDP-diacylglycerol--glycerol-3-phosphate 3-phosphatidyltransferase, mitochondrial (Pgs1, Q8R4R7); Phosphatidylglycerophosphatase and protein-tyrosine phosphatase 1 (Ptpmt1, Q66GT5); Phosphatidylglycerophosphatase and protein-tyrosine phosphatase 1 (Ptpmt1, Q9D622); Glycerol-3-phosphate acyltransferase; Cardiolipin synthase

Genes in the diagram:
Gpam, Crls1

Metabolites:
CDP-DG(18:0/18:0); Coenzyme A; Cytidine monophosphate; Cytidine triphosphate; Dihydroxyacetone phosphate; Eicosatrienoyl-CoA; Glycerol 3-phosphate; Hydrogen Ion; LysoPA(18:1(9Z)/0:0); NAD; NADH; Oleoyl-CoA; PG(16:0/16:0); Phosphate; Pyrophosphate; Water